One subsystem of AGORA 1.03 Veillonella sp. 6_1_27, a genome-scale metabolic model of Veillonella sp. 6_1_27: 12 reactions and 15 genes.

1. Citrate Lyase, EC 4.1.3.6
   Citrate => acetate + Oxaloacetate  (cytosol)
   Genes: 450749.3.peg.1319 and 450749.3.peg.1320 and 450749.3.peg.1321

2. Malate Dehydrogenase, EC 1.1.1.299, 1.1.1.37
   (S)-malate(2-) + NAD+ <=> H+ + NADH + Oxaloacetate  (cytosol)
   Genes: 450749.3.peg.1144

3. phosphoenolpyruvate carboxykinase
   ATP + Oxaloacetate <=> ADP + CO2 + Phosphoenolpyruvate  (cytosol)
   Genes: 450749.3.peg.1595

4. pyruvate carboxylase, EC 6.4.1.1
   ATP + Bicarbonate + pyruvate => ADP + H+ + Oxaloacetate + phosphate  (cytosol)
   Genes: 450749.3.peg.138 or 450749.3.peg.1416

5. succinate dehyrdogenase
   FADH2 + Ubiquinone-8 <=> FAD + Ubiquinol-8  (cytosol)
   Genes: 450749.3.peg.1001 and 450749.3.peg.1002

6. fumarate reductase
   Fumarate + Ubiquinol-8 => Ubiquinone-8 + Succinate  (cytosol)

7. succinate dehydrogenase, EC 1.3.5.1
   FAD + Succinate <=> FADH2 + Fumarate  (cytosol)
   Genes: 450749.3.peg.1001 and 450749.3.peg.1002

8. Fumarase, EC 4.2.1.2
   Fumarate + H2O <=> (S)-malate(2-)  (cytosol)
   Genes: 450749.3.peg.1052 or 450749.3.peg.1204 or 450749.3.peg.1205

9. succinate dehydrogenase (irreversible)
   Ubiquinone-8 + Succinate => Fumarate + Ubiquinol-8  (cytosol)
   Genes: 450749.3.peg.1001 and 450749.3.peg.1002

10. succinate dehydrogenase (irreversible) (menaquinone8)
   Menaquinone 8 + Succinate => Fumarate + Menaquinol 8  (cytosol)
   Genes: 450749.3.peg.1001 and 450749.3.peg.1002 and 450749.3.peg.1003

11. succinyl-CoA synthetase (ADP-forming), EC 6.2.1.5
   ATP + CoA + Succinate <=> ADP + phosphate + Succinyl-CoA  (cytosol)

12. 2-oxoglutarate synthase (rev)
   CO2 + Reduced ferredoxin + Succinyl-CoA <=> 2-Oxoglutarate + CoA + Oxidized ferredoxin + H+  (cytosol)
   Genes: 450749.3.peg.1272 and 450749.3.peg.1273

Subsystem: Citric acid cycle